Cardiolipin Biosynthesis CL(16:1(9Z)/18:0/22:5(4Z,7Z,10Z,13Z,16Z)/16:1(9Z)) (SMP0027626, PW028503)

Organism: Homo sapiens
Category: Metabolic

Summary:
Cardiolipin (CL) is an important component of the inner mitochondrial membrane where it constitutes about 20% of the total lipid composition. It is essential for the optimal function of numerous enzymes that are involved in mitochondrial energy metabolism. (Wikipedia) Cardiolipin biosynthesis occurs mainly in the mitochondria, but there also exists an alternative synthesis route for CDP-diacylglycerol that takes place in the endoplasmic reticulum. This second route may supplement this pathway. All membrane-localized enzymes are coloured dark green in the image. First, dihydroxyacetone phosphate (or glycerone phosphate) from glycolysis is used by the cytosolic enzyme glycerol-3-phosphate dehydrogenase [NAD(+)] to synthesize sn-glycerol 3-phosphate. Second, the mitochondrial outer membrane enzyme glycerol-3-phosphate acyltransferase esterifies an acyl-group to the sn-1 position of sn-glycerol 3-phosphate to form 1-acyl-sn-glycerol 3-phosphate (lysophosphatidic acid or LPA). Third, the enzyme 1-acyl-sn-glycerol-3-phosphate acyltransferase converts LPA into phosphatidic acid (PA or 1,2-diacyl-sn-glycerol 3-phosphate) by esterifying an acyl-group to the sn-2 position of the glycerol backbone. PA is then transferred to the inner mitochondrial membrane to continue cardiolipin synthesis. Fourth, magnesium-dependent phosphatidate cytidylyltransferase catalyzes the conversion of PA into CDP-diacylglycerol. Fifth, CDP-diacylglycerol--glycerol-3-phosphate 3-phosphatidyltransferase synthesizes phosphatidylglycerophosphate (PGP). Sixth, phosphatidylglycerophosphatase and protein-tyrosine phosphatase dephosphorylates PGP to form phosphatidylglycerol (PG). Last, cardiolipin synthase catalyzes the synthesis of cardiolipin by transferring a phosphatidyl group from a second CDP-diacylglycerol to PG. It requires a divalent metal cation cofactor.

Reactions:
1. NADH + Dihydroxyacetone phosphate + Hydrogen Ion => NAD + Glycerol 3-phosphate; enzyme: Glycerol-3-phosphate dehydrogenase [NAD(+)], cytoplasmic (GPD1)
2. Palmitoleyl-CoA + Glycerol 3-phosphate => Coenzyme A + LPA(16:1(9Z)/0:0); enzyme: Glycerol-3-phosphate acyltransferase 1, mitochondrial (GPAM)
3. Stearoyl-CoA + LPA(16:1(9Z)/0:0) => Coenzyme A + PA(16:1(9Z)/18:0); enzyme: 1-acyl-sn-glycerol-3-phosphate acyltransferase epsilon (AGPAT5)
4. PA(16:1(9Z)/18:0) + Cytidine triphosphate => Pyrophosphate + CDP-DG(16:1(9Z)/18:0); enzyme: Phosphatidate cytidylyltransferase 2 (CDS2); EC 2.7.7.41
5. CDP-DG(16:1(9Z)/18:0) + Glycerol 3-phosphate => PGP(16:1(9Z)/18:0) + Cytidine monophosphate; enzyme: CDP-diacylglycerol--glycerol-3-phosphate 3-phosphatidyltransferase, mitochondrial (PGS1); EC 2.7.8.5
6. PGP(16:1(9Z)/18:0) + Water => PG(16:1(9Z)/18:0) + Phosphate; enzyme: Phosphatidylglycerophosphatase and protein-tyrosine phosphatase 1 (PTPMT1)
7. CDP-DG(22:5(4Z,7Z,10Z,13Z,16Z)/16:1(9Z)) + PG(16:1(9Z)/18:0) => Cytidine monophosphate + CL(16:1(9Z)/18:0/22:5(4Z,7Z,10Z,13Z,16Z)/16:1(9Z)); enzyme: Cardiolipin synthase (CRLS1)

Linked pathways:
Glycolysis via Dihydroxyacetone phosphate

Proteins:
Phosphatidate cytidylyltransferase 2 (CDS2, O95674); Cardiolipin synthase (CRLS1, Q9UJA2); CDP-diacylglycerol--glycerol-3-phosphate 3-phosphatidyltransferase, mitochondrial (PGS1, Q32NB8); Glycerol-3-phosphate acyltransferase 1, mitochondrial (GPAM, Q9HCL2); Glycerol-3-phosphate dehydrogenase [NAD(+)], cytoplasmic (GPD1, P21695); Phosphatidylglycerophosphatase and protein-tyrosine phosphatase 1 (PTPMT1, Q8WUK0); 1-acyl-sn-glycerol-3-phosphate acyltransferase epsilon (AGPAT5, Q9NUQ2)

Metabolites:
CDP-DG(16:1(9Z)/18:0); CDP-DG(22:5(4Z,7Z,10Z,13Z,16Z)/16:1(9Z)); CL(16:1(9Z)/18:0/22:5(4Z,7Z,10Z,13Z,16Z)/16:1(9Z)); Coenzyme A; Cytidine monophosphate; Cytidine triphosphate; Dihydroxyacetone phosphate; Glycerol 3-phosphate; Hydrogen Ion; LPA(16:1(9Z)/0:0); NAD; NADH; PA(16:1(9Z)/18:0); PG(16:1(9Z)/18:0); PGP(16:1(9Z)/18:0); Palmitoleyl-CoA; Phosphate; Pyrophosphate; Stearoyl-CoA; Water

References:
PMID 16678169, PMID 21173190, PMID 22409430, PMID 18238778, PMID 16460752, PMID 24549054, PMID 7772607, PMID 14702039, PMID 17974005